Plant polysaccharide degradation in Loigolactobacillus coryniformis
Subsystem of Lactobacillus_coryniformis_subsp_coryniformis_CECT_5711 (opencobra/cobratoolbox), a genome-scale metabolic model of Loigolactobacillus coryniformis. It holds 6 reactions and 5 genes.

1. Alpha-galactosidase (EC 3.2.1.22)
   H2O + mannotriose (beta-1,4) ⇌ D-Galactose + Melibiose  (cytosol)
   Genes: g.25201.CDS.2406 or g.25201.CDS.1690 or g.25201.CDS.2794

2. a-galactosidase (stachyose)
   H2O + Stachyose ⇌ D-Galactose + Raffinose  (cytosol)
   Genes: g.25201.CDS.2794 or g.25201.CDS.2406 or g.25201.CDS.1690

3. Raffinose galactohydrolase, EC 3.2.1, 3.2.1.22
   H2O + Raffinose → D-Galactose + Sucrose  (cytosol)
   Genes: g.25201.CDS.1690 or g.25201.CDS.2406 or g.25201.CDS.2794

4. sucrose hydrolyzing enzyme, EC 2.4.1.10, 2.4.1.4, 2.4.1.9
   H2O + Sucrose → D-Fructose + D-glucose  (cytosol)
   Genes: g.25201.CDS.1625

5. raffinose hydrolyzing enzyme, EC 3.2.1.26
   H2O + Raffinose → D-Fructose + Melibiose  (cytosol)
   Genes: g.25201.CDS.1568

6. a-galactosidase (melibiose), EC 3.2.1.22
   H2O + Melibiose → D-Galactose + D-glucose  (cytosol)
   Genes: g.25201.CDS.2794 or g.25201.CDS.1690 or g.25201.CDS.2406

Genes: g.25201.CDS.2794, g.25201.CDS.1690, g.25201.CDS.2406, g.25201.CDS.1568, g.25201.CDS.1625